A KEGG organism pathway
Organism: Photobacterium sp. CCB-ST2H9 (Prokaryotes > Bacteria > other Gammaproteobacteria > Photobacterium)
Projected from a reference pathway through KEGG orthologs, so not all of it need apply to this organism.
Only part of this genome's gene assignments is listed here.

Reaction sequence 1
(1) Pyruvate => (S)-2-Acetolactate. (S)-2-Acetolactate + CO2 <=> 2 Pyruvate (R00226, EC 2.2.1.6). Catalysed by acetolactate synthase I/III small subunit: ilvN (L4174_014160); acetolactate synthase II small subunit: ilvM (L4174_016360).
(2) (S)-2-Acetolactate <=> 3-Hydroxy-3-methyl-2-oxobutanoic acid (R05071, EC 1.1.1.86). Catalysed by ketol-acid reductoisomerase: ilvC (L4174_000180).
(3) 3-Hydroxy-3-methyl-2-oxobutanoic acid => (R)-2,3-Dihydroxy-3-methylbutanoate. (R)-2,3-Dihydroxy-3-methylbutanoate + NADP+ <=> 3-Hydroxy-3-methyl-2-oxobutanoic acid + NADPH + H+ (R04440, EC 1.1.1.86). Catalysed by ketol-acid reductoisomerase: ilvC.
Alternative to steps 2-3: (S)-2-Acetolactate => (R)-2,3-Dihydroxy-3-methylbutanoate. (R)-2,3-Dihydroxy-3-methylbutanoate + NADP+ <=> (S)-2-Acetolactate + NADPH + H+ (R04439, EC 1.1.1.86). Catalysed by ketol-acid reductoisomerase: ilvC.
(4) (R)-2,3-Dihydroxy-3-methylbutanoate => 3-Methyl-2-oxobutanoic acid. (R)-2,3-Dihydroxy-3-methylbutanoate <=> 3-Methyl-2-oxobutanoic acid + H2O (R04441, EC 4.2.1.9). Catalysed by dihydroxy-acid dehydratase: ilvD (L4174_016370).
(5) 3-Methyl-2-oxobutanoic acid <=> L-Valine. L-Valine + 2-Oxoglutarate <=> 3-Methyl-2-oxobutanoic acid + L-Glutamate (R01214, EC 2.6.1.42). Catalysed by branched-chain amino acid aminotransferase: L4174_016365.
(6) New starting compound: 2-Oxobutanoate => (S)-2-Aceto-2-hydroxybutanoate. Pyruvate + 2-Oxobutanoate <=> (S)-2-Aceto-2-hydroxybutanoate + CO2 (R08648, EC 2.2.1.6). Catalysed by acetolactate synthase I/III small subunit: ilvN; acetolactate synthase II small subunit: ilvM.
(7) (S)-2-Aceto-2-hydroxybutanoate <=> (R)-3-Hydroxy-3-methyl-2-oxopentanoate (R05069, EC 1.1.1.86). Catalysed by ketol-acid reductoisomerase: ilvC.
(8) (R)-3-Hydroxy-3-methyl-2-oxopentanoate => (R)-2,3-Dihydroxy-3-methylpentanoate. (R)-2,3-Dihydroxy-3-methylpentanoate + NADP+ <=> (R)-3-Hydroxy-3-methyl-2-oxopentanoate + NADPH + H+ (R05068, EC 1.1.1.86). Catalysed by ketol-acid reductoisomerase: ilvC.
(9) (R)-2,3-Dihydroxy-3-methylpentanoate => (S)-3-Methyl-2-oxopentanoic acid. (R)-2,3-Dihydroxy-3-methylpentanoate <=> (S)-3-Methyl-2-oxopentanoic acid + H2O (R05070, EC 4.2.1.9). Catalysed by dihydroxy-acid dehydratase: ilvD.
(10) (S)-3-Methyl-2-oxopentanoic acid <=> L-Isoleucine. L-Isoleucine + 2-Oxoglutarate <=> (S)-3-Methyl-2-oxopentanoic acid + L-Glutamate (R02199, EC 2.6.1.42). Catalysed by branched-chain amino acid aminotransferase: L4174_016365.

Reaction sequence 2
(1) Oxaloacetate + Acetyl-CoA => Citrate. Citrate + CoA <=> Acetyl-CoA + H2O + Oxaloacetate (R00351, EC 2.3.3.5). Catalysed by 2-methylcitrate synthase: prpC (L4174_023145).
(2) Citrate => Isocitrate. Citrate <=> cis-Aconitate + H2O (R01325, EC 4.2.1.3). Catalysed by aconitate hydratase 2 / 2-methylisocitrate dehydratase: acnB (L4174_002155); aconitate hydratase A / 2-methylisocitrate dehydratase: acnA (L4174_008070). Then: Isocitrate <=> cis-Aconitate + H2O (R01900, EC 4.2.1.3). Catalysed by aconitate hydratase 2 / 2-methylisocitrate dehydratase: acnB; aconitate hydratase A / 2-methylisocitrate dehydratase: acnA. Alternatively: Citrate <=> Isocitrate (R01324, EC 4.2.1.3). Catalysed by aconitate hydratase 2 / 2-methylisocitrate dehydratase: acnB; aconitate hydratase A / 2-methylisocitrate dehydratase: acnA.
(3) Isocitrate => 2-Oxoglutarate. Isocitrate + NADP+ <=> Oxalosuccinate + NADPH + H+ (R01899, EC 1.1.1.42). Catalysed by isocitrate dehydrogenase: icd (L4174_011475). Then: Oxalosuccinate <=> 2-Oxoglutarate + CO2 (R00268, EC 1.1.1.42). Catalysed by isocitrate dehydrogenase: icd. Alternatively: Isocitrate + NADP+ <=> 2-Oxoglutarate + CO2 + NADPH + H+ (R00267, EC 1.1.1.42). Catalysed by isocitrate dehydrogenase: icd.

Reaction sequence 3
(1) 3-Methyl-2-oxobutanoic acid + Acetyl-CoA => alpha-Isopropylmalate. alpha-Isopropylmalate + CoA <=> Acetyl-CoA + 3-Methyl-2-oxobutanoic acid + H2O (R01213, EC 2.3.3.13). Catalysed by 2-isopropylmalate synthase: leuA (L4174_014190).
(2) alpha-Isopropylmalate => (2R,3S)-3-Isopropylmalate. alpha-Isopropylmalate <=> 2-Isopropylmaleate + H2O (R03968, EC 4.2.1.33). Catalysed by 3-isopropylmalate/(R)-2-methylmalate dehydratase large subunit: leuC (L4174_014200); 3-isopropylmalate/(R)-2-methylmalate dehydratase small subunit: leuD (L4174_014205). Then: (2R,3S)-3-Isopropylmalate <=> 2-Isopropylmaleate + H2O (R04001, EC 4.2.1.33). Catalysed by 3-isopropylmalate/(R)-2-methylmalate dehydratase large subunit: leuC; 3-isopropylmalate/(R)-2-methylmalate dehydratase small subunit: leuD.
(3) (2R,3S)-3-Isopropylmalate => 4-Methyl-2-oxopentanoate. (2R,3S)-3-Isopropylmalate + NAD+ <=> (2S)-2-Isopropyl-3-oxosuccinate + NADH + H+ (R04426, EC 1.1.1.85). Catalysed by 3-isopropylmalate dehydrogenase: leuB (L4174_014195). Then: 4-Methyl-2-oxopentanoate + CO2 <=> (2S)-2-Isopropyl-3-oxosuccinate (R01652). Non-enzymatic.

Reaction sequence 4 (genes listed for only part of it)
(1) L-Glutamate => N-Acetyl-L-glutamate. Acetyl-CoA + L-Glutamate <=> CoA + N-Acetyl-L-glutamate (R00259, EC 2.3.1.1). Catalysed by argininosuccinate lyase / amino-acid N-acetyltransferase: argH (L4174_001200); amino-acid N-acetyltransferase: argA (L4174_003040).
(2) N-Acetyl-L-glutamate => N-Acetyl-L-glutamate 5-phosphate. ATP + N-Acetyl-L-glutamate <=> ADP + N-Acetyl-L-glutamate 5-phosphate (R02649, EC 2.7.2.8). Catalysed by acetylglutamate kinase: argB (L4174_001190).
(3) N-Acetyl-L-glutamate 5-phosphate => N-Acetyl-L-glutamate 5-semialdehyde. N-Acetyl-L-glutamate 5-semialdehyde + Orthophosphate + NADP+ <=> N-Acetyl-L-glutamate 5-phosphate + NADPH + H+ (R03443, EC 1.2.1.38). Catalysed by N-acetyl-gamma-glutamyl-phosphate reductase: argC (L4174_001185).
(4) N-Acetyl-L-glutamate 5-semialdehyde => N-Acetylornithine. Reaction R02283.
(5) N-Acetylornithine => L-Ornithine. Reaction R00669 or R02282.

Reaction sequence 5 (genes listed for only part of it)
(1) Pyruvate => (R)-2-Methylmalate. Reaction R07399.
(2) (R)-2-Methylmalate => 2-Methylmaleate. (R)-2-Methylmalate <=> 2-Methylmaleate + H2O (R03896, EC 4.2.1.35). Catalysed by 3-isopropylmalate/(R)-2-methylmalate dehydratase large subunit: leuC; 3-isopropylmalate/(R)-2-methylmalate dehydratase small subunit: leuD.
(3) 2-Methylmaleate => D-erythro-3-Methylmalate. 2-Methylmaleate + H2O <=> D-erythro-3-Methylmalate (R03898, EC 4.2.1.35). Catalysed by 3-isopropylmalate/(R)-2-methylmalate dehydratase large subunit: leuC; 3-isopropylmalate/(R)-2-methylmalate dehydratase small subunit: leuD.
(4) D-erythro-3-Methylmalate => 2-Oxobutanoate. 2-Oxobutanoate + CO2 + NADH + H+ <=> D-erythro-3-Methylmalate + NAD+ (R00994, EC 1.1.1.85). Catalysed by 3-isopropylmalate dehydrogenase: leuB.

Further reactions
2-Oxoglutarate => Succinyl-CoA. 2-Oxoglutarate + CoA + NAD+ <=> Succinyl-CoA + CO2 + NADH + H+ (R08549, EC 1.2.1.105). Catalysed by 2-oxoglutarate dehydrogenase E1 component: sucA (L4174_005320); dihydrolipoyl dehydrogenase: lpdA (L4174_002140); 2-oxoglutarate dehydrogenase E2 component (dihydrolipoamide succinyltransferase): odhB (L4174_005325).
2-Oxoadipate => Glutaryl-CoA. 2-Oxoadipate + CoA + NAD+ <=> Glutaryl-CoA + CO2 + NADH + H+ (R01933, EC 1.2.1.-). Catalysed by dihydrolipoyl dehydrogenase: lpdA; 2-oxoglutarate dehydrogenase E2 component (dihydrolipoamide succinyltransferase): odhB.
Pyruvate => Acetyl-CoA. Pyruvate + CoA + NAD+ <=> Acetyl-CoA + CO2 + NADH + H+ (R00209, EC 1.2.1.104). Catalysed by pyruvate dehydrogenase E1 component subunit alpha: pdhA (L4174_007720); pyruvate dehydrogenase E1 component subunit beta: L4174_007715; pyruvate dehydrogenase E1 component: aceE (L4174_002130); dihydrolipoyl dehydrogenase: lpdA.
3-Methyl-2-oxobutanoic acid => 2-Methylpropanoyl-CoA. 3-Methyl-2-oxobutanoic acid + CoA + NAD+ <=> 2-Methylpropanoyl-CoA + CO2 + NADH + H+ (R01210, EC 1.2.1.25). Catalysed by 2-oxoisovalerate dehydrogenase E1 component subunit alpha: pdhA (L4174_018635); dihydrolipoyl dehydrogenase: lpdA.
2-Oxobutanoate <=> (S)-2-Aminobutanoate. (S)-2-Aminobutanoate + 2-Oxoglutarate <=> 2-Oxobutanoate + L-Glutamate (R10991, EC 2.6.1.42). Catalysed by branched-chain amino acid aminotransferase: L4174_016365.
(S)-3-Methyl-2-oxopentanoic acid => (S)-2-Methylbutanoyl-CoA. (S)-3-Methyl-2-oxopentanoic acid + CoA + NAD+ <=> (S)-2-Methylbutanoyl-CoA + CO2 + NADH + H+ (R03171, EC 1.2.1.25). Catalysed by 2-oxoisovalerate dehydrogenase E1 component subunit alpha: pdhA; dihydrolipoyl dehydrogenase: lpdA.
alpha-Isopropylmalate => (2R,3S)-3-Isopropylmalate. (2R,3S)-3-Isopropylmalate <=> alpha-Isopropylmalate (R10170, EC 4.2.1.33). Catalysed by 3-isopropylmalate/(R)-2-methylmalate dehydratase large subunit: leuC; 3-isopropylmalate/(R)-2-methylmalate dehydratase small subunit: leuD.
(2R,3S)-3-Isopropylmalate => 4-Methyl-2-oxopentanoate. (2R,3S)-3-Isopropylmalate + NAD+ <=> 4-Methyl-2-oxopentanoate + CO2 + NADH + H+ (R10052, EC 1.1.1.85). Catalysed by 3-isopropylmalate dehydrogenase: leuB.
4-Methyl-2-oxopentanoate <=> L-Leucine. L-Leucine + 2-Oxoglutarate <=> 4-Methyl-2-oxopentanoate + L-Glutamate (R01090, EC 2.6.1.42). Catalysed by branched-chain amino acid aminotransferase: L4174_016365.
4-Methyl-2-oxopentanoate => 3-Methylbutanoyl-CoA. 4-Methyl-2-oxopentanoate + CoA + NAD+ <=> 3-Methylbutanoyl-CoA + CO2 + NADH + H+ (R01651, EC 1.2.1.25). Catalysed by 2-oxoisovalerate dehydrogenase E1 component subunit alpha: pdhA; dihydrolipoyl dehydrogenase: lpdA.
L-Alanine <=> Pyruvate. L-Alanine + Glyoxylate <=> Pyruvate + Glycine (R00369, EC 2.6.1.44). Catalysed by alanine-glyoxylate transaminase / serine-glyoxylate transaminase / serine-pyruvate transaminase: L4174_001645.
2-(2'-Methylthio)ethylmalic acid <=> 3-(2'-Methylthio)ethylmalic acid (R08620, EC 4.2.1.170). Catalysed by 3-isopropylmalate/(R)-2-methylmalate dehydratase large subunit: leuC.
Links 2-Oxo-5-methylthiopentanoic acid and Homomethionine. 2-Oxo-5-methylthiopentanoic acid + L-Amino acid <=> Homomethionine + 2-Oxo acid (R08622, EC 2.6.1.-). Catalysed by branched-chain amino acid aminotransferase: L4174_016365.
2-(3'-Methylthio)propylmalic acid <=> 3-(3'-Methylthio)propylmalic acid (R08624, EC 4.2.1.170). Catalysed by 3-isopropylmalate/(R)-2-methylmalate dehydratase large subunit: leuC.
Links 2-Oxo-6-methylthiohexanoic acid and Dihomomethionine. 2-Oxo-6-methylthiohexanoic acid + L-Amino acid <=> Dihomomethionine + 2-Oxo acid (R08626, EC 2.6.1.-). Catalysed by branched-chain amino acid aminotransferase: L4174_016365.
2-(4'-Methylthio)butylmalic acid <=> 3-(4'-Methylthio)butylmalic acid (R08628, EC 4.2.1.170). Catalysed by 3-isopropylmalate/(R)-2-methylmalate dehydratase large subunit: leuC.
2-(5'-Methylthio)pentylmalic acid <=> 3-(5'-Methylthio)pentylmalic acid (R08634, EC 4.2.1.170). Catalysed by 3-isopropylmalate/(R)-2-methylmalate dehydratase large subunit: leuC.
2-(6'-Methylthio)hexylmalic acid <=> 3-(6'-Methylthio)hexylmalic acid (R08641, EC 4.2.1.170). Catalysed by 3-isopropylmalate/(R)-2-methylmalate dehydratase large subunit: leuC.
2-(7'-Methylthio)heptylmalic acid <=> 3-(7'-Methylthio)heptylmalic acid (R08645, EC 4.2.1.170). Catalysed by 3-isopropylmalate/(R)-2-methylmalate dehydratase large subunit: leuC.

This pathway is 2-Oxocarboxylic acid metabolism - Photobacterium sp. CCB-ST2H9.
KEGG pathway phot01210
Class: Pathway map

2-Oxocarboxylic acids, also called 2-oxo acids and alpha-keto acids, are the most elementary set of metabolites that includes pyruvate (2-oxopropanoate), 2-oxobutanoate, oxaloacetate (2-oxosuccinate) and 2-oxoglutarate. This diagram illustrates the architecture of chain extension and modification reaction modules for 2-oxocarboxylic acids. The chain extension module RM001 is a tricarboxylic pathway where acetyl-CoA derived carbon is used to extend the chain length by one. The chain modification modules RM002 (including RM032) and RM033, together with a reductive amination step (RC00006 or RC00036), generate basic and branched-chain amino acids, respectively. The modification module RM030 is used in the biosynthesis of glucosinolates, a class of plant secondary metabolites, for conversion to oxime followed by addition of thio-glucose moiety. Furthermore, the chain extension from 2-oxoadipate to 2-oxosuberate is followed by coenzyme B biosynthesis in methonogenic archaea.

Modules complete in this genome
Valine/isoleucine biosynthesis, pyruvate => valine / 2-oxobutanoate => isoleucine (M00019)
Ectoine biosynthesis, aspartate => ectoine (M00033)
Citrate cycle, first carbon oxidation, oxaloacetate => 2-oxoglutarate (M00010)
Citrate cycle, second carbon oxidation, 2-oxoglutarate => oxaloacetate (M00011)
Leucine biosynthesis, 2-oxoisovalerate => 2-oxoisocaproate (M00432)
